AedesFastafaa_SEED_model (natJimenez/eukaryo_methods): octane oxidation
Organism: an organism or community that the file does not name
3 reactions.
The model file names no subsystems; reactions are grouped by the subsystem or pathway that their identifiers have in BiGG, VMH, KEGG or MetaCyc, so a group may be only a fragment of its pathway.

1. octanoyl CoA ligase d0, EC 6.2.1.3
   ATP + CoA + octanoate => PPi + AMP + H+ + Octanoyl-CoA  (stroma_0)
   Genes: unknown gene

2. octanoyl CoA ligase r0, EC 6.2.1.3
   ATP + CoA + octanoate => PPi + AMP + H+ + Octanoyl-CoA  (endoplasmic_Reticulum_0)
   Genes: unknown gene

3. octanoyl CoA ligase x0, EC 6.2.1.3
   ATP + CoA + octanoate => PPi + AMP + H+ + Octanoyl-CoA  (peroxisome_0)
   Genes: unknown gene